EMBL GEMs Megasphaera paucivorans DSM 16981: Amino Acid Metabolism
Organism: Megasphaera paucivorans DSM 16981
5 reactions and 4 genes.
The model file names no subsystems; reactions are grouped by the subsystem or pathway that their identifiers have in BiGG, VMH, KEGG or MetaCyc, so a group may be only a fragment of its pathway.

reaction | equation | compartment | EC | gene rule | PMID
L-alanine dehydrogenase | L-Alanine + H2O + NAD+ -> H+ + NADH + Ammonium + Pyruvate | cytosol | 1.4.1.1 | WP_091649753.1 | -
LL-diaminopimelate aminotransferase | LL-2,6-Diaminoheptanedioate + 2-Oxoglutarate -> L-Glutamate + H+ + H2O + 2,3,4,5-Tetrahydrodipicolinate | cytosol | 2.6.1.83 | WP_091649572.1 | -
Ornithine transacetylase | N2-Acetyl-L-ornithine + L-Glutamate <-> N-Acetyl-L-glutamate + Ornithine | cytosol | 2.3.1.35 | WP_091652212.1 | -
Phenylacetate-CoA ligase (hydroxyphenylacetate) | ATP + CoA + 4-Hydroxyphenylacetate -> AMP + Diphosphate + 4 Hydroxyphenylacetyl CoA C29H42N7O18P3S | cytosol | 6.2.1.- | WP_091651152.1 | -
Phenylacetate-CoA ligase (indoleacetate) | ATP + CoA + Indole 3 acetate -> AMP + Diphosphate + S-2-(indol-3-yl)acetyl-CoA | cytosol | - | WP_091651152.1 | -

Genes: WP_091649753.1, WP_091649572.1, WP_091652212.1, WP_091651152.1